Pathway: Cyanoamino acid metabolism - Arthrobacter sp. Rue61a
KEGG pathway arr00460
Organism: Arthrobacter sp. Rue61a (Prokaryotes > Bacteria > Actinomycetota > Arthrobacter)
Genes are placed on KEGG's reference pathway by orthology. The organism may not use every step.
Class: Metabolism > Metabolism of other amino acids

## Reactions
- alpha-Aminopropiononitrile => Alanine. alpha-Aminopropiononitrile + 2 H2O <=> Alanine + Ammonia (R03542, EC 3.5.5.1). Catalysed by nitrilase: nitA (ARUE_c20300).
- gamma-Amino-gamma-cyanobutanoate => Glutamate. gamma-Amino-gamma-cyanobutanoate + 2 H2O <=> Glutamate + Ammonia (R01887, EC 3.5.5.1). Catalysed by nitrilase: nitA.
- 3-Cyano-L-alanine => gamma-Glutamyl-beta-cyanoalanine. 3-Cyano-L-alanine + L-Glutamate <=> gamma-Glutamyl-beta-cyanoalanine + H2O (R03970, EC 2.3.2.2). Catalysed by gamma-glutamyltranspeptidase / glutathione hydrolase: ggt (ARUE_c36000).
- 3-Aminopropiononitrile => gamma-Glutamyl-beta-aminopropiononitrile. 3-Aminopropiononitrile + L-Glutamate <=> gamma-Glutamyl-beta-aminopropiononitrile + H2O (R03971, EC 2.3.2.2). Catalysed by gamma-glutamyltranspeptidase / glutathione hydrolase: ggt.
- Dhurrin => (S)-4-Hydroxymandelonitrile. Dhurrin + H2O <=> (S)-4-Hydroxymandelonitrile + beta-D-Glucose (R10035, EC 3.2.1.21). Catalysed by beta-glucosidase: ARUE_c06220, bglX1 (ARUE_c18440), ARUE_c20320; beta-glucosidase: bglA1 (ARUE_c00830), bglA3 (ARUE_c18540), bglA4 (ARUE_c30990).
- Glycine <=> L-Serine. 5,10-Methylenetetrahydrofolate + Glycine + H2O <=> Tetrahydrofolate + L-Serine (R00945, EC 2.1.2.1). Catalysed by glycine hydroxymethyltransferase: glyA1 (ARUE_c11630), glyA2 (ARUE_c39610), glyA3 (ARUE_c41440).
- Prunasin => Mandelonitrile. Prunasin + H2O <=> Mandelonitrile + D-Glucose (R02558, EC 3.2.1.21). Catalysed by beta-glucosidase: ARUE_c06220, bglX1, ARUE_c20320; beta-glucosidase: bglA1, bglA3, bglA4.
- Amygdalin => Prunasin. Prunasin + D-Glucose <=> Amygdalin + H2O (R02985, EC 3.2.1.21). Catalysed by beta-glucosidase: ARUE_c06220, bglX1, ARUE_c20320; beta-glucosidase: bglA1, bglA3, bglA4.
- Lotaustralin => (2R)-2-Hydroxy-2-methylbutanenitrile. Lotaustralin + H2O <=> (2R)-2-Hydroxy-2-methylbutanenitrile + beta-D-Glucose (R10039, EC 3.2.1.21). Catalysed by beta-glucosidase: ARUE_c06220, bglX1, ARUE_c20320; beta-glucosidase: bglA1, bglA3, bglA4.
- Linamarin => Acetone cyanohydrin. Linamarin + H2O <=> Acetone cyanohydrin + beta-D-Glucose (R10040, EC 3.2.1.21). Catalysed by beta-glucosidase: ARUE_c06220, bglX1, ARUE_c20320; beta-glucosidase: bglA1, bglA3, bglA4.

## Other genes on the map
- bglB (ARUE_c18700): thermostable beta-glucosidase
